One subsystem of Lactobacillus taiwanensis strain 111m (Tjmoutinho/Lactobacillus), a genome-scale metabolic model of Lactobacillus taiwanensis: 4 reactions and 4 genes.
The model file names no subsystems; reactions are grouped by the subsystem or pathway that their identifiers have in BiGG, VMH, KEGG or MetaCyc, so a group may be only a fragment of its pathway.

1. Palmitoyl-CoA:retinol O-acyltransferase, EC 2.3.1.76
   Palmitoyl-CoA + Retinol <-> CoA + Retinol palmitate  (cytosol)
   Genes: 508451_._18_._peg_._1521

2. Acyl-CoA:retinol O-acyltransferase, EC 2.3.1.76
   Retinol + Acyl-CoA <-> CoA + H+ + Retinyl ester  (cytosol)
   Genes: 508451_._18_._peg_._1521

3. Retinol:NAD+ oxidoreductase, EC 1.1.1.1, 1.1.1.105
   NAD + Retinol <-> NADH + H+ + Retinal  (cytosol)
   Genes: 508451_._18_._peg_._1177 or 508451_._18_._peg_._1205 or 508451_._18_._peg_._1761

4. Palmitoyl-CoA:retinol O-acyltransferase, EC 2.3.1.76
   Palmitoyl-CoA + 11-cis-Retinol <-> CoA + 11-cis-Retinyl palmitate  (cytosol)
   Genes: 508451_._18_._peg_._1521

Genes: 508451_._18_._peg_._1521, 508451_._18_._peg_._1177, 508451_._18_._peg_._1205, 508451_._18_._peg_._1761

Subsystem: Retinol metabolism